Amino Sugar and Nucleotide Sugar Metabolism II (SMP0440519)

Organism: Salmonella enterica subsp. enterica serovar Typhimurium str. LT2
Category: Metabolite Pathway / Metabolic
Propagated by homology from SMP0000906

Description
The synthesis of amino sugars and nucleotide sugars starts with the phosphorylation of N-Acetylmuramic acid (MurNac) through its transport from the periplasmic space to the cytoplasm. Once in the cytoplasm, MurNac and water undergo a reversible reaction through a N-acetylmuramic acid 6-phosphate etherase, producing a D-lactic acid and N-Acetyl-D-Glucosamine 6-phosphate. This latter compound can also be introduced into the cytoplasm through a phosphorylating PTS permase in the inner membrane that allows for the transport of N-Acetyl-D-glucosamine from the periplasmic space. N-Acetyl-D-Glucosamine 6-phosphate can also be obtained from chitin dependent reactions. Chitin is hydrated through a bifunctional chitinase to produce chitobiose. This in turn gets hydrated by a beta-hexosaminidase to produce N-acetyl-D-glucosamine. The latter undergoes an atp dependent phosphorylation leading to the production of N-Acetyl-D-Glucosamine 6-phosphate. N-Acetyl-D-Glucosamine 6-phosphate is then be deacetylated in order to produce Glucosamine 6-phosphate through a N-acetylglucosamine-6-phosphate deacetylase. This compound can either be isomerized or deaminated into Beta-D-fructofuranose 6-phosphate through a glucosamine-fructose-6-phosphate aminotransferase and a glucosamine-6-phosphate deaminase respectively. Glucosamine 6-phosphate undergoes a reversible reaction to glucosamine 1 phosphate through a phosphoglucosamine mutase. This compound is then acetylated through a bifunctional protein glmU to produce a N-Acetyl glucosamine 1-phosphate. N-Acetyl glucosamine 1-phosphate enters the nucleotide sugar synthesis by reacting with UTP and hydrogen ion through a bifunctional protein glmU releasing pyrophosphate and a Uridine diphosphate-N-acetylglucosamine.This compound can either be isomerized into a UDP-N-acetyl-D-mannosamine or undergo a reaction with phosphoenolpyruvic acid through UDP-N-acetylglucosamine 1-carboxyvinyltransferase releasing a phosphate and a UDP-N-Acetyl-alpha-D-glucosamine-enolpyruvate. UDP-N-acetyl-D-mannosamine undergoes a NAD dependent dehydrogenation through a UDP-N-acetyl-D-mannosamine dehydrogenase, releasing NADH, a hydrogen ion and a UDP-N-Acetyl-alpha-D-mannosaminuronate, This compound is then used in the production of enterobacterial common antigens. UDP-N-Acetyl-alpha-D-glucosamine-enolpyruvate is reduced through a NADPH dependent UDP-N-acetylenolpyruvoylglucosamine reductase, releasing a NADP and a UDP-N-acetyl-alpha-D-muramate. This compound is involved in the D-glutamine and D-glutamate metabolism.